One subsystem of AGORA2 Enterococcus faecalis B16457, a genome-scale metabolic model of Enterococcus faecalis B16457, version 2.01: 12 reactions and 6 genes.

1. 1-deoxy-D-xylulose 5-phosphate synthase, EC 4.1.3.37
   Glyceraldehyde 3-phosphate + H+ + Pyruvate => CO2 + 1-deoxy-D-xylulose 5-phosphate  (cytosol)
   MetaNetX MNXR55306

2. 1-deoxy-D-xylulose reductoisomerase, EC 1.1.1.267
   1-deoxy-D-xylulose 5-phosphate + H+ + NADPH => 2-C-methyl-D-erythritol 4-phosphate + NADP+  (cytosol)

3. 2-C-methyl-D-erythritol 4-phosphate cytidylyltransferase, EC 2.7.7.60
   2-C-methyl-D-erythritol 4-phosphate + CTP + H+ => 4-(cytidine 5-diphospho)-2-C-methyl-D-erythritol + Diphosphate  (cytosol)
   Genes: Q95_RS08545
   MetaNetX MNXR69431

4. 4-(cytidine 5-diphospho)-2-C-methyl-D-erythritol kinase, EC 2.7.1.148
   4-(cytidine 5-diphospho)-2-C-methyl-D-erythritol + ATP => 2-phospho-4-(cytidine 5-diphospho)-2-C-methyl-D-erythritol + ADP + H+  (cytosol)
   Genes: Q95_RS17335
   MetaNetX MNXR1102

5. 2-C-methyl-D-erythritol 2,4-cyclodiphosphate synthase, EC 4.6.1.12
   2-phospho-4-(cytidine 5-diphospho)-2-C-methyl-D-erythritol => 2-C-methyl-D-erythritol 2,4-cyclodiphosphate + CMP  (cytosol)
   Genes: Q95_RS17290
   MetaNetX MNXR3474

6. 2C-methyl-D-erythritol 2,4 cyclodiphosphate dehydratase, EC 1.17.7.1
   2-C-methyl-D-erythritol 2,4-cyclodiphosphate + NADH => 1-hydroxy-2-methyl-2-(E)-butenyl 4-diphosphate + H2O + NAD+  (cytosol)
   MetaNetX MNXR55700

7. 1-hydroxy-2-methyl-2-(E)-butenyl 4-diphosphate reductase (dmpp), EC 1.17.1.2
   1-hydroxy-2-methyl-2-(E)-butenyl 4-diphosphate + H+ + NADH => Dimethylallyl diphosphate + H2O + NAD+  (cytosol)
   MetaNetX MNXR68731

8. geranylgeranyltranstransferase, EC 2.5.1.81
   2-trans,6-trans,10-trans-geranylgeranyl diphosphate(3-) + Isopentenyl diphosphate => all-trans-Pentaprenyl diphosphate + Diphosphate  (cytosol)
   Genes: (Q95_RS08840 or Q95_RS03740) or Q95_RS03745
   MetaNetX MNXR71442

9. trans-pentaprenyltranstransferase, EC 2.5.1.90
   Isopentenyl diphosphate + all-trans-Pentaprenyl diphosphate => all-trans-Hexaprenyl diphosphate + Diphosphate  (cytosol)
   Genes: (Q95_RS03740 or Q95_RS08840) or Q95_RS03745
   MetaNetX MNXR74519

10. trans-hexaprenyltranstransferase, EC 2.5.1.30
   all-trans-Hexaprenyl diphosphate + Isopentenyl diphosphate => all-trans-Heptaprenyl diphosphate + Diphosphate  (cytosol)
   Genes: (Q95_RS03740 or Q95_RS08840) and Q95_RS03745
   MetaNetX MNXR69238

11. all-trans-Heptaprenyltransferase, EC 2.5.1.90
   all-trans-Heptaprenyl diphosphate + Isopentenyl diphosphate => all-trans-Octaprenyl diphosphate + Diphosphate  (cytosol)
   MetaNetX MNXR74518

12. prenyl transferase, EC 2.5.1.30
   Farnesyl diphosphate + 4 Isopentenyl diphosphate => all-trans-Heptaprenyl diphosphate + 4 Diphosphate  (cytosol)

Genes: Q95_RS17335, Q95_RS08840, Q95_RS03740, Q95_RS03745, Q95_RS17290, Q95_RS08545

Subsystem: Terpenoid backbone biosynthesis